One subsystem of AGORA2 Escherichia coli KTE181, a genome-scale metabolic model of Escherichia coli KTE181, version 2.01: 1153 reactions (part 1 of 6).

1. 1,5-Diaminopentane diffusion extracellular to periplasm
   1,5-Diaminopentane [extracellular space] <-> 1,5-Diaminopentane [periplasm]

2. Lysine/Cadaverine antiporter, periplasmatic
   1,5-Diaminopentane [cytosol] + proton [periplasm] + L-lysine [periplasm] <-> 1,5-Diaminopentane [periplasm] + proton [cytosol] + L-lysine [cytosol]

3. L-lysine reversible transport via proton symport, periplasmatic
   proton [periplasm] + L-lysine [periplasm] <-> proton [cytosol] + L-lysine [cytosol]

4. L-lysine transport out via proton antiport (cytoplasm to extracellular), periplasmatic
   proton [periplasm] + L-lysine [cytosol] -> proton [cytosol] + L-lysine [periplasm]

5. L-lysine diffusion extracellular to periplasm
   L-lysine [extracellular space] <-> L-lysine [periplasm]

6. 1,5-Diaminopentane (cadaverine) export, periplasmatic
   1,5-Diaminopentane [cytosol] -> 1,5-Diaminopentane [periplasm]

7. 1-hydroxy S-ibuprofen-glucuronide diffusion extracellular to periplasm
   1-hydroxy S-ibuprofen-glucuronide [extracellular space] <-> 1-hydroxy S-ibuprofen-glucuronide [periplasm]

8. Glucuronate transport in via proton symport (in),1-hydroxy S-ibuprofen-glucuronide, periplasmatic
   1-hydroxy S-ibuprofen-glucuronide [periplasm] + proton [periplasm] -> 1-hydroxy S-ibuprofen-glucuronide [cytosol] + proton [cytosol]

9. beta-glucuronidase reaction product export,1-hydroxy S-ibuprofen, periplasmatic
   1-hydroxy S-ibuprofen [cytosol] -> 1-hydroxy S-ibuprofen [periplasm]

10. 1-hydroxy S-ibuprofen diffusion extracellular to periplasm
   1-hydroxy S-ibuprofen [extracellular space] <-> 1-hydroxy S-ibuprofen [periplasm]

11. 1-OH-midazolam-glucuronide diffusion extracellular to periplasm
   1-OH-midazolam-glucuronide [extracellular space] <-> 1-OH-midazolam-glucuronide [periplasm]

12. Glucuronate transport in via proton symport 1-OH-midazolam-glucuronide, periplasmatic
   1-OH-midazolam-glucuronide [periplasm] + proton [periplasm] -> 1-OH-midazolam-glucuronide [cytosol] + proton [cytosol]

13. beta-glucuronidase reaction product export 1-OH-midazolam, periplasmatic
   1-OH-midazolam [cytosol] -> 1-OH-midazolam [periplasm]

14. 1-OH-midazolam diffusion extracellular to periplasm
   1-OH-midazolam [extracellular space] <-> 1-OH-midazolam [periplasm]

15. 2-Dehydro-3-deoxy-D-gluconate diffusion extracellular to periplasm
   2-Dehydro-3-deoxy-D-gluconate [extracellular space] <-> 2-Dehydro-3-deoxy-D-gluconate [periplasm]

16. 2-dehydro-3-deoxy-D-gluconate transport via proton symport, reversible, periplasmatic
   2-Dehydro-3-deoxy-D-gluconate [periplasm] + proton [periplasm] <-> 2-Dehydro-3-deoxy-D-gluconate [cytosol] + proton [cytosol]

17. 2-Demethylmenaquinone 8 diffusion extracellular to periplasm
   2-Demethylmenaquinone 8 [extracellular space] <-> 2-Demethylmenaquinone 8 [periplasm]

18. 2-Demethylmenaquinone 8 uptake via ABC transporter, periplasmatic
   2-Demethylmenaquinone 8 [periplasm] + ATP [cytosol] + Water [cytosol] -> 2-Demethylmenaquinone 8 [cytosol] + ADP [cytosol] + proton [cytosol] + hydrogenphosphate [cytosol]

19. 2-hydroxy-atorvastatin-acyl-glucuronide diffusion extracellular to periplasm
   2-hydroxy-atorvastatin-acyl-glucuronide [extracellular space] <-> 2-hydroxy-atorvastatin-acyl-glucuronide [periplasm]

20. Glucuronate transport in via proton symport 2-hydroxy-atorvastatin-acyl-glucuronide, periplasmatic
   2-hydroxy-atorvastatin-acyl-glucuronide [periplasm] + proton [periplasm] -> 2-hydroxy-atorvastatin-acyl-glucuronide [cytosol] + proton [cytosol]

21. beta-glucuronidase reaction product export 2-hydroxy-atorvastatin-acid / ortho-hydroxy-atorvastatin acid, periplasmatic
   2-hydroxy-atorvastatin-acid / ortho-hydroxy-atorvastatin acid [cytosol] -> 2-hydroxy-atorvastatin-acid / ortho-hydroxy-atorvastatin acid [periplasm]

22. 2-hydroxy-atorvastatin-acid / ortho-hydroxy-atorvastatin acid diffusion extracellular to periplasm
   2-hydroxy-atorvastatin-acid / ortho-hydroxy-atorvastatin acid [extracellular space] <-> 2-hydroxy-atorvastatin-acid / ortho-hydroxy-atorvastatin acid [periplasm]

23. 2-hydroxy-atorvastatin-lactone-glucuronide diffusion extracellular to periplasm
   2-hydroxy-atorvastatin-lactone-glucuronide [extracellular space] <-> 2-hydroxy-atorvastatin-lactone-glucuronide [periplasm]

24. Glucuronate transport in via proton symport 2-hydroxy-atorvastatin-lactone-glucuronide, periplasmatic
   2-hydroxy-atorvastatin-lactone-glucuronide [periplasm] + proton [periplasm] -> 2-hydroxy-atorvastatin-lactone-glucuronide [cytosol] + proton [cytosol]

25. beta-glucuronidase reaction product export 2-hydroxy-atorvastatin-lactone / ortho-hydroxy-atorvastatin lactone, periplasmatic
   2-hydroxy-atorvastatin-lactone / ortho-hydroxy-atorvastatin lactone [cytosol] -> 2-hydroxy-atorvastatin-lactone / ortho-hydroxy-atorvastatin lactone [periplasm]

26. 2-hydroxy-atorvastatin-lactone / ortho-hydroxy-atorvastatin lactone diffusion extracellular to periplasm
   2-hydroxy-atorvastatin-lactone / ortho-hydroxy-atorvastatin lactone [extracellular space] <-> 2-hydroxy-atorvastatin-lactone / ortho-hydroxy-atorvastatin lactone [periplasm]

27. 2-hydroxy S-ibuprofen-glucuronide diffusion extracellular to periplasm
   2-hydroxy S-ibuprofen-glucuronide [extracellular space] <-> 2-hydroxy S-ibuprofen-glucuronide [periplasm]

28. Glucuronate transport in via proton symport (in),2-hydroxy S-ibuprofen-glucuronide, periplasmatic
   2-hydroxy S-ibuprofen-glucuronide [periplasm] + proton [periplasm] -> 2-hydroxy S-ibuprofen-glucuronide [cytosol] + proton [cytosol]

29. beta-glucuronidase reaction product export,2-hydroxy-S-ibuprofen, periplasmatic
   2-hydroxy-S-ibuprofen [cytosol] -> 2-hydroxy-S-ibuprofen [periplasm]

30. 2-hydroxy-S-ibuprofen diffusion extracellular to periplasm
   2-hydroxy-S-ibuprofen [extracellular space] <-> 2-hydroxy-S-ibuprofen [periplasm]

31. 2-Oxobutanoate diffusion extracellular to periplasm
   2-Oxobutanoate [extracellular space] <-> 2-Oxobutanoate [periplasm]

32. 2-Oxobutanoate transport via proton symport, reversible, periplasmatic
   2-Oxobutanoate [periplasm] + proton [periplasm] <-> 2-Oxobutanoate [cytosol] + proton [cytosol]

33. 2-Hydroxy Carbamazepine Glucuronide diffusion extracellular to periplasm
   2-Hydroxy Carbamazepine Glucuronide [extracellular space] <-> 2-Hydroxy Carbamazepine Glucuronide [periplasm]

34. Glucuronate transport in via proton symport 2-Hydroxy Carbamazepine Glucuronide, periplasmatic
   2-Hydroxy Carbamazepine Glucuronide [periplasm] + proton [periplasm] -> 2-Hydroxy Carbamazepine Glucuronide [cytosol] + proton [cytosol]

35. beta-glucuronidase reaction product export 2-Hydroxycarbamazepine, periplasmatic
   2-Hydroxycarbamazepine [cytosol] -> 2-Hydroxycarbamazepine [periplasm]

36. 2-Hydroxycarbamazepine diffusion extracellular to periplasm
   2-Hydroxycarbamazepine [extracellular space] <-> 2-Hydroxycarbamazepine [periplasm]

37. 2-Hydroxymetronidazole Glucuronide diffusion extracellular to periplasm
   2-Hydroxymetronidazole Glucuronide [extracellular space] <-> 2-Hydroxymetronidazole Glucuronide [periplasm]

38. Glucuronate transport in via proton symport 2-Hydroxymetronidazole Glucuronide, periplasmatic
   2-Hydroxymetronidazole Glucuronide [periplasm] + proton [periplasm] -> 2-Hydroxymetronidazole Glucuronide [cytosol] + proton [cytosol]

39. beta-glucuronidase reaction product export 2-Hydroxymetronidazole, periplasmatic
   2-Hydroxymetronidazole [cytosol] -> 2-Hydroxymetronidazole [periplasm]

40. 2-Hydroxymetronidazole diffusion extracellular to periplasm
   2-Hydroxymetronidazole [extracellular space] <-> 2-Hydroxymetronidazole [periplasm]

41. (3,4-dihydroxyphenyl)acetate diffusion extracellular to periplasm
   (3,4-dihydroxyphenyl)acetate [extracellular space] <-> (3,4-dihydroxyphenyl)acetate [periplasm]

42. (3,4-dihydroxyphenyl)acetate transport in via proton symport reversible, periplasmatic
   (3,4-dihydroxyphenyl)acetate [periplasm] + proton [periplasm] <-> (3,4-dihydroxyphenyl)acetate [cytosol] + proton [cytosol]

43. L-dopa diffusion extracellular to periplasm
   L-dopa [extracellular space] <-> L-dopa [periplasm]

44. L-Dopa/Dopamine antiport, periplasmatic
   L-dopa [periplasm] + Dopamine [cytosol] <-> L-dopa [cytosol] + Dopamine [periplasm]

45. Dopamine diffusion extracellular to periplasm
   Dopamine [extracellular space] <-> Dopamine [periplasm]

46. 3-hydroxy S-ibuprofen-glucuronide diffusion extracellular to periplasm
   3-hydroxy S-ibuprofen-glucuronide [extracellular space] <-> 3-hydroxy S-ibuprofen-glucuronide [periplasm]

47. Glucuronate transport in via proton symport (in),3-hydroxy S-ibuprofen-glucuronide, periplasmatic
   3-hydroxy S-ibuprofen-glucuronide [periplasm] + proton [periplasm] -> 3-hydroxy S-ibuprofen-glucuronide [cytosol] + proton [cytosol]

48. beta-glucuronidase reaction product export,3-hydroxy S-ibuprofen, periplasmatic
   3-hydroxy S-ibuprofen [cytosol] -> 3-hydroxy S-ibuprofen [periplasm]

49. 3-hydroxy S-ibuprofen diffusion extracellular to periplasm
   3-hydroxy S-ibuprofen [extracellular space] <-> 3-hydroxy S-ibuprofen [periplasm]

50. 3-Hydroxyphenylacetate diffusion extracellular to periplasm
   3-Hydroxyphenylacetate [extracellular space] <-> 3-Hydroxyphenylacetate [periplasm]

51. 3-Hydroxyphenylacetate transport in via proton symport reversible, periplasmatic
   3-Hydroxyphenylacetate [periplasm] + proton [periplasm] <-> 3-Hydroxyphenylacetate [cytosol] + proton [cytosol]

52. beta-glucuronidase reaction product export 3-methoxy-acetaminophen, periplasmatic
   3-methoxy-acetaminophen [cytosol] -> 3-methoxy-acetaminophen [periplasm]

53. 3-methoxy-acetaminophen diffusion extracellular to periplasm
   3-methoxy-acetaminophen [extracellular space] <-> 3-methoxy-acetaminophen [periplasm]

54. 3-Hydroxy Carbamazepine Glucuronide diffusion extracellular to periplasm
   3-Hydroxy Carbamazepine Glucuronide [extracellular space] <-> 3-Hydroxy Carbamazepine Glucuronide [periplasm]

55. Glucuronate transport in via proton symport 3-Hydroxy Carbamazepine Glucuronide, periplasmatic
   3-Hydroxy Carbamazepine Glucuronide [periplasm] + proton [periplasm] -> 3-Hydroxy Carbamazepine Glucuronide [cytosol] + proton [cytosol]

56. beta-glucuronidase reaction product export 3-Hydroxycarbamazepine, periplasmatic
   3-Hydroxycarbamazepine [cytosol] -> 3-Hydroxycarbamazepine [periplasm]

57. 3-Hydroxycarbamazepine diffusion extracellular to periplasm
   3-Hydroxycarbamazepine [extracellular space] <-> 3-Hydroxycarbamazepine [periplasm]

58. 3-Hydroxydesloratadine Glucuronide diffusion extracellular to periplasm
   3-Hydroxydesloratadine Glucuronide [extracellular space] <-> 3-Hydroxydesloratadine Glucuronide [periplasm]

59. Glucuronate transport in via proton symport 3-Hydroxydesloratadine Glucuronide, periplasmatic
   3-Hydroxydesloratadine Glucuronide [periplasm] + proton [periplasm] -> 3-Hydroxydesloratadine Glucuronide [cytosol] + proton [cytosol]

60. beta-glucuronidase reaction product export 3-Hydroxydesloratadine, periplasmatic
   3-Hydroxydesloratadine [cytosol] -> 3-Hydroxydesloratadine [periplasm]

61. 3-Hydroxydesloratadine diffusion extracellular to periplasm
   3-Hydroxydesloratadine [extracellular space] <-> 3-Hydroxydesloratadine [periplasm]

62. 3-Hydroxy N-Desethylamiodarone Glucuronide (3-Hydroxy_MDEA_Glc) (M15) diffusion extracellular to periplasm
   3-Hydroxy N-Desethylamiodarone Glucuronide (3-Hydroxy_MDEA_Glc) (M15) [extracellular space] <-> 3-Hydroxy N-Desethylamiodarone Glucuronide (3-Hydroxy_MDEA_Glc) (M15) [periplasm]

63. Glucuronate transport in via proton symport 3-Hydroxy N-Desethylamiodarone Glucuronide (3-Hydroxy_MDEA_Glc) (M15), periplasmatic
   3-Hydroxy N-Desethylamiodarone Glucuronide (3-Hydroxy_MDEA_Glc) (M15) [periplasm] + proton [periplasm] -> 3-Hydroxy N-Desethylamiodarone Glucuronide (3-Hydroxy_MDEA_Glc) (M15) [cytosol] + proton [cytosol]

64. beta-glucuronidase reaction product export 3-Hydroxy N-Desethylamiodarone (3-Hydroxy_MDEA) (M8), periplasmatic
   3-Hydroxy N-Desethylamiodarone (3-Hydroxy_MDEA) (M8) [cytosol] -> 3-Hydroxy N-Desethylamiodarone (3-Hydroxy_MDEA) (M8) [periplasm]

65. 3-Hydroxy N-Desethylamiodarone (3-Hydroxy_MDEA) (M8) diffusion extracellular to periplasm
   3-Hydroxy N-Desethylamiodarone (3-Hydroxy_MDEA) (M8) [extracellular space] <-> 3-Hydroxy N-Desethylamiodarone (3-Hydroxy_MDEA) (M8) [periplasm]

66. 3-Hydroxymorphinan O-Glucuronide diffusion extracellular to periplasm
   3-Hydroxymorphinan O-Glucuronide [extracellular space] <-> 3-Hydroxymorphinan O-Glucuronide [periplasm]

67. Glucuronate transport in via proton symport 3-Hydroxymorphinan O-Glucuronide, periplasmatic
   3-Hydroxymorphinan O-Glucuronide [periplasm] + proton [periplasm] -> 3-Hydroxymorphinan O-Glucuronide [cytosol] + proton [cytosol]

68. beta-glucuronidase reaction product export 3-Hydroxymorphinan, periplasmatic
   3-Hydroxymorphinan [cytosol] -> 3-Hydroxymorphinan [periplasm]

69. 3-Hydroxymorphinan diffusion extracellular to periplasm
   3-Hydroxymorphinan [extracellular space] <-> 3-Hydroxymorphinan [periplasm]

70. 4-Aminobutanoate diffusion extracellular to periplasm
   4-Aminobutanoate [extracellular space] <-> 4-Aminobutanoate [periplasm]

71. 4-aminobutyrate reversible transport in via proton symport, irreversible, periplasmatic
   4-Aminobutanoate [periplasm] + proton [periplasm] -> 4-Aminobutanoate [cytosol] + proton [cytosol]

72. 4-aminobutyrate/glutamate antiport, periplasmatic
   4-Aminobutanoate [cytosol] + L-glutamate [periplasm] <-> 4-Aminobutanoate [periplasm] + L-glutamate [cytosol]

73. 4-Aminobenzoate diffusion extracellular to periplasm
   4-Aminobenzoate [extracellular space] <-> 4-Aminobenzoate [periplasm]

74. 4-aminobenzoic acid transport via proton symport, periplasmatic
   4-Aminobenzoate [periplasm] + proton [periplasm] -> 4-Aminobenzoate [cytosol] + proton [cytosol]

75. 4-Dehydroxytempol 1-O-Glucuronide diffusion extracellular to periplasm
   4-Dehydroxytempol 1-O-Glucuronide [extracellular space] <-> 4-Dehydroxytempol 1-O-Glucuronide [periplasm]

76. Glucuronate transport in via proton symport 4-Dehydroxytempol 1-O-Glucuronide, periplasmatic
   4-Dehydroxytempol 1-O-Glucuronide [periplasm] + proton [periplasm] -> 4-Dehydroxytempol 1-O-Glucuronide [cytosol] + proton [cytosol]

77. beta-glucuronidase reaction product export 4-Dehydroxytempol, periplasmatic
   4-Dehydroxytempol [cytosol] -> 4-Dehydroxytempol [periplasm]

78. 4-Dehydroxytempol diffusion extracellular to periplasm
   4-Dehydroxytempol [extracellular space] <-> 4-Dehydroxytempol [periplasm]

79. 4-OH-midazolam-glucuronide diffusion extracellular to periplasm
   4-OH-midazolam-glucuronide [extracellular space] <-> 4-OH-midazolam-glucuronide [periplasm]

80. Glucuronate transport in via proton symport 4-OH-midazolam-glucuronide, periplasmatic
   4-OH-midazolam-glucuronide [periplasm] + proton [periplasm] -> 4-OH-midazolam-glucuronide [cytosol] + proton [cytosol]

81. beta-glucuronidase reaction product export 4-OH-midazolam, periplasmatic
   4-OH-midazolam [cytosol] -> 4-OH-midazolam [periplasm]

82. 4-OH-midazolam diffusion extracellular to periplasm
   4-OH-midazolam [extracellular space] <-> 4-OH-midazolam [periplasm]

83. 4-Hydroxydiclofenac Glucuronide diffusion extracellular to periplasm
   4-Hydroxydiclofenac Glucuronide [extracellular space] <-> 4-Hydroxydiclofenac Glucuronide [periplasm]

84. Glucuronate transport in via proton symport 4-Hydroxydiclofenac Glucuronide, periplasmatic
   4-Hydroxydiclofenac Glucuronide [periplasm] + proton [periplasm] -> 4-Hydroxydiclofenac Glucuronide [cytosol] + proton [cytosol]

85. beta-glucuronidase reaction product export 4-Hydroxydiclofenac, periplasmatic
   4-Hydroxydiclofenac [cytosol] -> 4-Hydroxydiclofenac [periplasm]

86. 4-Hydroxydiclofenac diffusion extracellular to periplasm
   4-Hydroxydiclofenac [extracellular space] <-> 4-Hydroxydiclofenac [periplasm]

87. 4-Hydroxybenzyl Ketoprofen Glucuronide diffusion extracellular to periplasm
   4-Hydroxybenzyl Ketoprofen Glucuronide [extracellular space] <-> 4-Hydroxybenzyl Ketoprofen Glucuronide [periplasm]

88. Glucuronate transport in via proton symport 4-Hydroxybenzyl Ketoprofen Glucuronide, periplasmatic
   4-Hydroxybenzyl Ketoprofen Glucuronide [periplasm] + proton [periplasm] -> 4-Hydroxybenzyl Ketoprofen Glucuronide [cytosol] + proton [cytosol]

89. beta-glucuronidase reaction product export 4-Hydroxybenzyl Ketoprofen, periplasmatic
   4-Hydroxybenzyl Ketoprofen [cytosol] -> 4-Hydroxybenzyl Ketoprofen [periplasm]

90. 4-Hydroxybenzyl Ketoprofen diffusion extracellular to periplasm
   4-Hydroxybenzyl Ketoprofen [extracellular space] <-> 4-Hydroxybenzyl Ketoprofen [periplasm]

91. 4-Hydroxy Levamisole Glucuronide diffusion extracellular to periplasm
   4-Hydroxy Levamisole Glucuronide [extracellular space] <-> 4-Hydroxy Levamisole Glucuronide [periplasm]

92. Glucuronate transport in via proton symport 4-Hydroxy Levamisole Glucuronide, periplasmatic
   4-Hydroxy Levamisole Glucuronide [periplasm] + proton [periplasm] -> 4-Hydroxy Levamisole Glucuronide [cytosol] + proton [cytosol]

93. beta-glucuronidase reaction product export 4-Hydroxy Levamisole (M1), periplasmatic
   4-Hydroxy Levamisole (M1) [cytosol] -> 4-Hydroxy Levamisole (M1) [periplasm]

94. 4-Hydroxy Levamisole (M1) diffusion extracellular to periplasm
   4-Hydroxy Levamisole (M1) [extracellular space] <-> 4-Hydroxy Levamisole (M1) [periplasm]

95. 4-Hydroxymethamphetamine Glucuronide diffusion extracellular to periplasm
   4-Hydroxymethamphetamine Glucuronide [extracellular space] <-> 4-Hydroxymethamphetamine Glucuronide [periplasm]

96. Glucuronate transport in via proton symport 4-Hydroxymethamphetamine Glucuronide, periplasmatic
   4-Hydroxymethamphetamine Glucuronide [periplasm] + proton [periplasm] -> 4-Hydroxymethamphetamine Glucuronide [cytosol] + proton [cytosol]

97. beta-glucuronidase reaction product export 4-Hydroxymethamphetamine, periplasmatic
   4-Hydroxymethamphetamine [cytosol] -> 4-Hydroxymethamphetamine [periplasm]

98. 4-Hydroxymethamphetamine diffusion extracellular to periplasm
   4-Hydroxymethamphetamine [extracellular space] <-> 4-Hydroxymethamphetamine [periplasm]

99. 4-Hydroxypropranolol Glucuronide diffusion extracellular to periplasm
   4-Hydroxypropranolol Glucuronide [extracellular space] <-> 4-Hydroxypropranolol Glucuronide [periplasm]

100. Glucuronate transport in via proton symport 4-Hydroxypropranolol Glucuronide, periplasmatic
   4-Hydroxypropranolol Glucuronide [periplasm] + proton [periplasm] -> 4-Hydroxypropranolol Glucuronide [cytosol] + proton [cytosol]

101. beta-glucuronidase reaction product export 4-Hydroxypropanolol, periplasmatic
   4-Hydroxypropanolol [cytosol] -> 4-Hydroxypropanolol [periplasm]

102. 4-Hydroxypropanolol diffusion extracellular to periplasm
   4-Hydroxypropanolol [extracellular space] <-> 4-Hydroxypropanolol [periplasm]

103. 4-Hydroxy Triazolam Glucuronide diffusion extracellular to periplasm
   4-Hydroxy Triazolam Glucuronide [extracellular space] <-> 4-Hydroxy Triazolam Glucuronide [periplasm]

104. Glucuronate transport in via proton symport 4-Hydroxy Triazolam Glucuronide, periplasmatic
   4-Hydroxy Triazolam Glucuronide [periplasm] + proton [periplasm] -> 4-Hydroxy Triazolam Glucuronide [cytosol] + proton [cytosol]

105. beta-glucuronidase reaction product export 4-Hydroxytriazolam, periplasmatic
   4-Hydroxytriazolam [cytosol] -> 4-Hydroxytriazolam [periplasm]

106. 4-Hydroxytriazolam diffusion extracellular to periplasm
   4-Hydroxytriazolam [extracellular space] <-> 4-Hydroxytriazolam [periplasm]

107. 4-Hydroxyvoriconazole Glucuronide diffusion extracellular to periplasm
   4-Hydroxyvoriconazole Glucuronide [extracellular space] <-> 4-Hydroxyvoriconazole Glucuronide [periplasm]

108. Glucuronate transport in via proton symport 4-Hydroxyvoriconazole Glucuronide, periplasmatic
   4-Hydroxyvoriconazole Glucuronide [periplasm] + proton [periplasm] -> 4-Hydroxyvoriconazole Glucuronide [cytosol] + proton [cytosol]

109. beta-glucuronidase reaction product export 4-Hydroxyvoriconazole, periplasmatic
   4-Hydroxyvoriconazole [cytosol] -> 4-Hydroxyvoriconazole [periplasm]

110. 4-Hydroxyvoriconazole diffusion extracellular to periplasm
   4-Hydroxyvoriconazole [extracellular space] <-> 4-Hydroxyvoriconazole [periplasm]

111. 5-aminosalicylic acid (Mesalamine) diffusion extracellular to periplasm
   5-Aminosalicylic Acid (Mesalamine) [extracellular space] <-> 5-Aminosalicylic Acid (Mesalamine) [periplasm]

112. 5-aminosalicylic acid permease, periplasmatic
   5-Aminosalicylic Acid (Mesalamine) [periplasm] <-> 5-Aminosalicylic Acid (Mesalamine) [cytosol]

113. 5-Fluorouracil diffusion extracellular to periplasm
   5-Fluorouracil [extracellular space] <-> 5-Fluorouracil [periplasm]

114. 5-Fluorouracil transport via Faciliated Diffusion, periplasmatic
   5-Fluorouracil [periplasm] <-> 5-Fluorouracil [cytosol]

115. 5-Methyltetrahydrofolate diffusion extracellular to periplasm
   5-Methyltetrahydrofolate [extracellular space] <-> 5-Methyltetrahydrofolate [periplasm]

116. 5-hydroxy-fluvastatin-glucuronide diffusion extracellular to periplasm
   5-hydroxy-fluvastatin-glucuronide [extracellular space] <-> 5-hydroxy-fluvastatin-glucuronide [periplasm]

117. Glucuronate transport in via proton symport 5-hydroxy-fluvastatin-glucuronide, periplasmatic
   5-hydroxy-fluvastatin-glucuronide [periplasm] + proton [periplasm] -> 5-hydroxy-fluvastatin-glucuronide [cytosol] + proton [cytosol]

118. beta-glucuronidase reaction product export 5-hydroxy-fluvastatin, periplasmatic
   5-hydroxy-fluvastatin [cytosol] -> 5-hydroxy-fluvastatin [periplasm]

119. 5-hydroxy-fluvastatin diffusion extracellular to periplasm
   5-hydroxy-fluvastatin [extracellular space] <-> 5-hydroxy-fluvastatin [periplasm]

120. 5-Hydroxy-Sulfapyridine-O-Glucuronide diffusion extracellular to periplasm
   5-Hydroxy-Sulfapyridine-O-Glucuronide [extracellular space] <-> 5-Hydroxy-Sulfapyridine-O-Glucuronide [periplasm]

121. Glucuronate transport in via proton symport 5-Hydroxy-Sulfapyridine-O-Glucuronide, periplasmatic
   5-Hydroxy-Sulfapyridine-O-Glucuronide [periplasm] + proton [periplasm] -> 5-Hydroxy-Sulfapyridine-O-Glucuronide [cytosol] + proton [cytosol]

122. beta-glucuronidase reaction product export 5-Hydroxy-Sulfapyridine, periplasmatic
   5-Hydroxy-Sulfapyridine [cytosol] -> 5-Hydroxy-Sulfapyridine [periplasm]

123. 5-Hydroxy-Sulfapyridine diffusion extracellular to periplasm
   5-Hydroxy-Sulfapyridine [extracellular space] <-> 5-Hydroxy-Sulfapyridine [periplasm]

124. 6-beta-OH-gliclazide-glucuronide diffusion extracellular to periplasm
   6-beta-OH-gliclazide-glucuronide [extracellular space] <-> 6-beta-OH-gliclazide-glucuronide [periplasm]

125. Glucuronate transport in via proton symport 6-beta-OH-gliclazide-glucuronide, periplasmatic
   6-beta-OH-gliclazide-glucuronide [periplasm] + proton [periplasm] -> 6-beta-OH-gliclazide-glucuronide [cytosol] + proton [cytosol]

126. beta-glucuronidase reaction product export 6-beta-OH-gliclazide, periplasmatic
   6-beta-OH-gliclazide [cytosol] -> 6-beta-OH-gliclazide [periplasm]

127. 6-beta-OH-gliclazide diffusion extracellular to periplasm
   6-beta-OH-gliclazide [extracellular space] <-> 6-beta-OH-gliclazide [periplasm]

128. 6-hydroxy-fluvastatin-glucuronide diffusion extracellular to periplasm
   6-hydroxy-fluvastatin-glucuronide [extracellular space] <-> 6-hydroxy-fluvastatin-glucuronide [periplasm]

129. Glucuronate transport in via proton symport 6-hydroxy-fluvastatin-glucuronide, periplasmatic
   6-hydroxy-fluvastatin-glucuronide [periplasm] + proton [periplasm] -> 6-hydroxy-fluvastatin-glucuronide [cytosol] + proton [cytosol]

130. beta-glucuronidase reaction product export 6-hydroxy-fluvastatin, periplasmatic
   6-hydroxy-fluvastatin [cytosol] -> 6-hydroxy-fluvastatin [periplasm]

131. 6-hydroxy-fluvastatin diffusion extracellular to periplasm
   6-hydroxy-fluvastatin [extracellular space] <-> 6-hydroxy-fluvastatin [periplasm]

132. 7-Aminoclonazepam diffusion extracellular to periplasm
   7-Aminoclonazepam [extracellular space] <-> 7-Aminoclonazepam [periplasm]

133. 7-beta-OH-gliclazide-glucuronide diffusion extracellular to periplasm
   7-beta-OH-gliclazide-glucuronide [extracellular space] <-> 7-beta-OH-gliclazide-glucuronide [periplasm]

134. Glucuronate transport in via proton symport (in),7-beta-OH-gliclazide-glucuronide, periplasmatic
   7-beta-OH-gliclazide-glucuronide [periplasm] + proton [periplasm] -> 7-beta-OH-gliclazide-glucuronide [cytosol] + proton [cytosol]

135. beta-glucuronidase reaction product export,7-beta-OH-gliclazide, periplasmatic
   7-beta-OH-gliclazide [cytosol] -> 7-beta-OH-gliclazide [periplasm]

136. 7-beta-OH-gliclazide diffusion extracellular to periplasm
   7-beta-OH-gliclazide [extracellular space] <-> 7-beta-OH-gliclazide [periplasm]

137. 7-Dehydrochenodeoxycholate diffusion extracellular to periplasm
   7-Dehydrochenodeoxycholate [extracellular space] <-> 7-Dehydrochenodeoxycholate [periplasm]

138. 3alpha,12alpha-Dihydroxy-7-oxo-5beta-cholanate diffusion extracellular to periplasm
   3alpha,12alpha-Dihydroxy-7-oxo-5beta-cholanate [extracellular space] <-> 3alpha,12alpha-Dihydroxy-7-oxo-5beta-cholanate [periplasm]

139. Bile acid transport, 7-Dehydrocholate, periplasmatic
   3alpha,12alpha-Dihydroxy-7-oxo-5beta-cholanate [periplasm] + proton [periplasm] <-> 3alpha,12alpha-Dihydroxy-7-oxo-5beta-cholanate [cytosol] + proton [cytosol]

140. 7-hydroxy-Efavirenz Glucuronide diffusion extracellular to periplasm
   7-hydroxy-Efavirenz Glucuronide [extracellular space] <-> 7-hydroxy-Efavirenz Glucuronide [periplasm]

141. Glucuronate transport in via proton symport 7-hydroxy-Efavirenz Glucuronide, periplasmatic
   7-hydroxy-Efavirenz Glucuronide [periplasm] + proton [periplasm] -> 7-hydroxy-Efavirenz Glucuronide [cytosol] + proton [cytosol]

142. beta-glucuronidase reaction product export 7-hydroxy-Efavirenz, periplasmatic
   7-hydroxy-Efavirenz [cytosol] -> 7-hydroxy-Efavirenz [periplasm]

143. 7-hydroxy-Efavirenz diffusion extracellular to periplasm
   7-hydroxy-Efavirenz [extracellular space] <-> 7-hydroxy-Efavirenz [periplasm]

144. 8,14-Dihydroxyefavirenz Glucuronide diffusion extracellular to periplasm
   8,14-Dihydroxyefavirenz Glucuronide [extracellular space] <-> 8,14-Dihydroxyefavirenz Glucuronide [periplasm]

145. Glucuronate transport in via proton symport 8 14-Dihydroxyefavirenz Glucuronide, periplasmatic
   8,14-Dihydroxyefavirenz Glucuronide [periplasm] + proton [periplasm] -> 8,14-Dihydroxyefavirenz Glucuronide [cytosol] + proton [cytosol]

146. beta-glucuronidase reaction product export 8 14-Dihydroxyefavirenz, periplasmatic
   8,14-Dihydroxyefavirenz [cytosol] -> 8,14-Dihydroxyefavirenz [periplasm]

147. 8,14-Dihydroxyefavirenz diffusion extracellular to periplasm
   8,14-Dihydroxyefavirenz [extracellular space] <-> 8,14-Dihydroxyefavirenz [periplasm]

148. 8-hydroxy-Efavirenz Glucuronide diffusion extracellular to periplasm
   8-hydroxy-Efavirenz Glucuronide [extracellular space] <-> 8-hydroxy-Efavirenz Glucuronide [periplasm]

149. Glucuronate transport in via proton symport 8-hydroxy-Efavirenz Glucuronide, periplasmatic
   8-hydroxy-Efavirenz Glucuronide [periplasm] + proton [periplasm] -> 8-hydroxy-Efavirenz Glucuronide [cytosol] + proton [cytosol]

150. beta-glucuronidase reaction product export 8-hydroxy-Efavirenz, periplasmatic
   8-hydroxy-Efavirenz [cytosol] -> 8-hydroxy-Efavirenz [periplasm]

151. 8-hydroxy-Efavirenz diffusion extracellular to periplasm
   8-hydroxy-Efavirenz [extracellular space] <-> 8-hydroxy-Efavirenz [periplasm]

152. N-Acetyl-5-Aminosalicylic Acid permease, periplasmatic
   N-Acetyl-5-Aminosalicylic Acid [cytosol] <-> N-Acetyl-5-Aminosalicylic Acid [periplasm]

153. N-Acetyl-5-Aminosalicylic Acid diffusion extracellular to periplasm
   N-Acetyl-5-Aminosalicylic Acid [extracellular space] <-> N-Acetyl-5-Aminosalicylic Acid [periplasm]

154. acetoacetate diffusion extracellular to periplasm
   Acetoacetate [extracellular space] <-> Acetoacetate [periplasm]

155. Acetoacetate Transport via Proton Symport, periplasmatic
   Acetoacetate [periplasm] + proton [periplasm] <-> Acetoacetate [cytosol] + proton [cytosol]

156. acetaldehyde diffusion extracellular to periplasm
   Acetaldehyde [extracellular space] <-> Acetaldehyde [periplasm]

157. Acetaldehyde Reversible Transport, periplasmatic
   Acetaldehyde [periplasm] <-> Acetaldehyde [cytosol]

158. N-acetyl-D-glucosamine diffusion extracellular to periplasm
   N-acetyl-D-glucosamine [extracellular space] <-> N-acetyl-D-glucosamine [periplasm]

159. N-Acetyl-D-glucosamine transport via PEP:Pyr PTS, periplasmatic
   N-acetyl-D-glucosamine [periplasm] + Phosphoenolpyruvate [cytosol] -> N-acetyl-D-glucosamine 6-phosphate(2-) [cytosol] + Pyruvate [cytosol]

160. N-Acetylisoniazid permease, periplasmatic
   N-Acetylisoniazid [cytosol] <-> N-Acetylisoniazid [periplasm]

161. N-Acetylisoniazid diffusion extracellular to periplasm
   N-Acetylisoniazid [extracellular space] <-> N-Acetylisoniazid [periplasm]

162. Acetaminophen glucuronide diffusion extracellular to periplasm
   Acetaminophen glucuronide [extracellular space] <-> Acetaminophen glucuronide [periplasm]

163. Glucuronate transport in via proton symport Acetaminophen glucuronide, periplasmatic
   Acetaminophen glucuronide [periplasm] + proton [periplasm] -> Acetaminophen glucuronide [cytosol] + proton [cytosol]

164. Acetaminophen Glucuronide diffusion extracellular to periplasm
   Acetaminophen Glucuronide [extracellular space] <-> Acetaminophen Glucuronide [periplasm]

165. Glucuronate transport in via proton symport Acetaminophen Glucuronide, periplasmatic
   Acetaminophen Glucuronide [periplasm] + proton [periplasm] -> Acetaminophen Glucuronide [cytosol] + proton [cytosol]

166. beta-glucuronidase reaction product export Acetaminophen, periplasmatic
   acetaminophen/ paracetamol [cytosol] -> acetaminophen/ paracetamol [periplasm]

167. acetaminophen/ paracetamol diffusion extracellular to periplasm
   acetaminophen/ paracetamol [extracellular space] <-> acetaminophen/ paracetamol [periplasm]

168. Acetyl 4-Aminobenzoylglycine Glucuronide diffusion extracellular to periplasm
   Acetyl 4-Aminobenzoylglycine Glucuronide [extracellular space] <-> Acetyl 4-Aminobenzoylglycine Glucuronide [periplasm]

169. Glucuronate transport in via proton symport Acetyl 4-Aminobenzoylglycine Glucuronide, periplasmatic
   Acetyl 4-Aminobenzoylglycine Glucuronide [periplasm] + proton [periplasm] -> Acetyl 4-Aminobenzoylglycine Glucuronide [cytosol] + proton [cytosol]

170. beta-glucuronidase reaction product export Acetyl 4-Aminobenzoylglycine, periplasmatic
   Acetyl 4-Aminobenzoylglycine [cytosol] -> Acetyl 4-Aminobenzoylglycine [periplasm]

171. Acetyl 4-Aminobenzoylglycine diffusion extracellular to periplasm
   Acetyl 4-Aminobenzoylglycine [extracellular space] <-> Acetyl 4-Aminobenzoylglycine [periplasm]

172. acetate diffusion extracellular to periplasm
   Acetate [extracellular space] <-> Acetate [periplasm]

173. acetate transporter, periplasmatic
   Acetate [periplasm] <-> Acetate [cytosol]

174. Adenosine diffusion extracellular to periplasm
   Adenosine [extracellular space] <-> Adenosine [periplasm]

175. Adenosine Transport Cnt3, periplasmatic
   Adenosine [periplasm] + proton [periplasm] <-> Adenosine [cytosol] + proton [cytosol]

176. Adenosylcobalamin diffusion extracellular to periplasm
   Adenosylcobalamin [extracellular space] <-> Adenosylcobalamin [periplasm]

177. Adenosylcobalamin transport via ABC system, periplasmatic
   Adenosylcobalamin [periplasm] + ATP [cytosol] + Water [cytosol] -> Adenosylcobalamin [cytosol] + ADP [cytosol] + proton [cytosol] + hydrogenphosphate [cytosol]

178. Release of B12 by SIMPle Diffusion, periplasmatic
   Adenosylcobalamin [cytosol] -> Adenosylcobalamin [periplasm]

179. 2-Oxoglutarate diffusion extracellular to periplasm
   2-Oxoglutarate [extracellular space] <-> 2-Oxoglutarate [periplasm]

Subsystem: Transport, periplasmatic